# Biosynthesis of cofactors - Treponema primitia
KEGG pathway tpi01240
Organism: Treponema primitia (Prokaryotes > Bacteria > Spirochaetota > Treponema)
Derived from the reference map by orthology, which does not show that the pathway is active here.
Class: Pathway map

[Pyrimidine ribonucleotide biosynthesis, UMP => UDP/UTP,CDP/CTP (module M00052, complete in this genome)]
1. UMP <=> UDP. ATP + UMP <=> ADP + UDP (R00158, EC 2.7.4.22). Catalysed by uridylate kinase: TREPR_1622.
2. UDP <=> UTP. ATP + UDP <=> ADP + UTP (R00156, EC 2.7.4.6). Catalysed by nucleoside-diphosphate kinase: TREPR_0612.
3. UTP => CTP. ATP + UTP + Ammonia <=> ADP + Orthophosphate + CTP (R00571, EC 6.3.4.2). Catalysed by CTP synthase: pyrG (TREPR_3014). Alternatively: ATP + UTP + L-Glutamine + H2O <=> ADP + Orthophosphate + CTP + L-Glutamate (R00573, EC 6.3.4.2). Catalysed by CTP synthase: pyrG.
4. CTP <=> CDP. ATP + CDP <=> ADP + CTP (R00570, EC 2.7.4.6). Catalysed by nucleoside-diphosphate kinase: TREPR_0612.

[Coenzyme A biosynthesis, pantothenate => CoA (module M00120, complete in this genome)]
1. Pantothenate => D-4'-Phosphopantothenate. ATP + Pantothenate <=> ADP + D-4'-Phosphopantothenate (R03018, EC 2.7.1.33). Catalysed by type II pantothenate kinase: TREPR_2913.
2. D-4'-Phosphopantothenate => (R)-4'-Phosphopantothenoyl-L-cysteine. CTP + D-4'-Phosphopantothenate + L-Cysteine <=> CMP + Diphosphate + (R)-4'-Phosphopantothenoyl-L-cysteine (R04231, EC 6.3.2.5). Catalysed by phosphopantothenate---cysteine ligase (CTP): TREPR_0142.
3. (R)-4'-Phosphopantothenoyl-L-cysteine => Pantetheine 4'-phosphate. (R)-4'-Phosphopantothenoyl-L-cysteine <=> Pantetheine 4'-phosphate + CO2 (R03269, EC 4.1.1.36). Catalysed by phosphopantothenoylcysteine decarboxylase: TREPR_0143.
4. Pantetheine 4'-phosphate => Dephospho-CoA. ATP + Pantetheine 4'-phosphate <=> Diphosphate + Dephospho-CoA (R03035, EC 2.7.7.3). Catalysed by pantetheine-phosphate adenylyltransferase: coaD (TREPR_2691).
5. Dephospho-CoA => CoA. ATP + Dephospho-CoA <=> ADP + CoA (R00130, EC 2.7.1.24). Catalysed by dephospho-CoA kinase: coaE (TREPR_3137).

[Biotin biosynthesis, pimeloyl-ACP/CoA => biotin (module M00123, complete in this genome)]
1. Pimeloyl-[acyl-carrier protein] => 8-Amino-7-oxononanoate. Pimeloyl-[acyl-carrier protein] + L-Alanine <=> 8-Amino-7-oxononanoate + Acyl-carrier protein + CO2 (R10124, EC 2.3.1.47). Catalysed by 8-amino-7-oxononanoate synthase: bioF (TREPR_3054).
2. New starting compound: Pimeloyl-CoA => 8-Amino-7-oxononanoate. Pimeloyl-CoA + L-Alanine <=> 8-Amino-7-oxononanoate + CoA + CO2 (R03210, EC 2.3.1.47). Catalysed by 8-amino-7-oxononanoate synthase: bioF.
3. 8-Amino-7-oxononanoate => 7,8-Diaminononanoate. S-Adenosyl-L-methionine + 8-Amino-7-oxononanoate <=> S-Adenosyl-4-methylthio-2-oxobutanoate + 7,8-Diaminononanoate (R03231, EC 2.6.1.62). Catalysed by adenosylmethionine---8-amino-7-oxononanoate aminotransferase: bioA (TREPR_3052).
4. 7,8-Diaminononanoate => Dethiobiotin. ATP + 7,8-Diaminononanoate + CO2 <=> ADP + Orthophosphate + Dethiobiotin (R03182, EC 6.3.3.3). Catalysed by dethiobiotin synthetase: bioD (TREPR_3051).
5. Dethiobiotin => Biotin. Dethiobiotin + Sulfur donor + 2 S-Adenosyl-L-methionine + 2 e- + 2 H+ <=> Biotin + 2 L-Methionine + 2 5'-Deoxyadenosine (R01078, EC 2.8.1.6). Catalysed by biotin synthase: TREPR_3668, TREPR_3777.

[Adenine ribonucleotide biosynthesis, IMP => ADP,ATP (module M00049, complete in this genome)]
1. IMP => N6-(1,2-Dicarboxyethyl)-AMP. GTP + IMP + L-Aspartate <=> GDP + Orthophosphate + N6-(1,2-Dicarboxyethyl)-AMP (R01135, EC 6.3.4.4). Catalysed by adenylosuccinate synthase: purA (TREPR_0219).
2. N6-(1,2-Dicarboxyethyl)-AMP => AMP. N6-(1,2-Dicarboxyethyl)-AMP <=> Fumarate + AMP (R01083, EC 4.3.2.2). Catalysed by adenylosuccinate lyase: TREPR_0227.
3. AMP => ADP. ATP + AMP <=> 2 ADP (R00127, EC 2.7.4.3). Catalysed by adenylate kinase: TREPR_0854.
4. ADP => ATP. ATP + NDP <=> ADP + Nucleoside triphosphate (R00331, EC 2.7.4.6). Catalysed by nucleoside-diphosphate kinase: TREPR_0612.

[Cobalamin biosynthesis, anaerobic, uroporphyrinogen III => sirohydrochlorin => cobyrinate a,c-diamide (module M00924, partly present)]
1. Uroporphyrinogen III => Precorrin 2. 2 S-Adenosyl-L-methionine + Uroporphyrinogen III <=> 2 S-Adenosyl-L-homocysteine + Precorrin 2 (R03194, EC 2.1.1.107). Catalysed by uroporphyrinogen III methyltransferase / synthase: TREPR_0261.
2. Precorrin 2 => Sirohydrochlorin. Precorrin 2 + NAD+ <=> Sirohydrochlorin + NADH + H+ (R03947, EC 1.3.1.76). Catalysed by precorrin-2 dehydrogenase: TREPR_0259.
3. Sirohydrochlorin => Cobalt-sirohydrochlorin. Sirohydrochlorin + Cobalt ion <=> Cobalt-sirohydrochlorin + 2 H+ (R05807, EC 4.99.1.3). Catalysed by sirohydrochlorin cobaltochelatase: TREPR_0516.
4. Cobalt-sirohydrochlorin => Cobalt-factor III. Reaction R05808. No gene is listed for this step.
5. Cobalt-factor III => Cobalt-precorrin 4. S-Adenosyl-L-methionine + Cobalt-factor III + Reduced acceptor <=> S-Adenosyl-L-homocysteine + Cobalt-precorrin 4 + Acceptor (R11580, EC 2.1.1.272). Catalysed by precorrin-3B C17-methyltransferase / cobalt-factor III methyltransferase: cobJ (TREPR_0523).
6. Cobalt-precorrin 4 => Cobalt-precorrin 5A. Cobalt-precorrin 4 + S-Adenosyl-L-methionine <=> Cobalt-precorrin 5A + S-Adenosyl-L-homocysteine (R05810, EC 2.1.1.271). Catalysed by precorrin-4/cobalt-precorrin-4 C11-methyltransferase: cobM (TREPR_0521).
7. Cobalt-precorrin 5A => Cobalt-precorrin 5B. Cobalt-precorrin 5A + H2O <=> Cobalt-precorrin 5B + Acetaldehyde (R07772, EC 3.7.1.12). Catalysed by cobalt-precorrin 5A hydrolase: TREPR_0522.
8. Cobalt-precorrin 5B => Cobalt-precorrin 6. Cobalt-precorrin 5B + S-Adenosyl-L-methionine <=> Cobalt-precorrin 6 + S-Adenosyl-L-homocysteine (R07773, EC 2.1.1.195). Catalysed by cobalt-precorrin-5B (C1)-methyltransferase: cbiD (TREPR_0520).
9. Cobalt-precorrin 6 => Cobalt-dihydro-precorrin 6. Reaction R05812. No gene is listed for this step.
10. Cobalt-dihydro-precorrin 6 => Cobalt-precorrin 7. Cobalt-dihydro-precorrin 6 + S-Adenosyl-L-methionine <=> Cobalt-precorrin 7 + S-Adenosyl-L-homocysteine + CO2 (R07774, EC 2.1.1.196). Catalysed by precorrin-6B C5,15-methyltransferase / cobalt-precorrin-6B C5,C15-methyltransferase: TREPR_0525.
11. Cobalt-precorrin 7 => Cobalt-precorrin 8. Cobalt-precorrin 7 + S-Adenosyl-L-methionine <=> Cobalt-precorrin 8 + S-Adenosyl-L-homocysteine (R07775, EC 2.1.1.289). Catalysed by precorrin-6B C5,15-methyltransferase / cobalt-precorrin-6B C5,C15-methyltransferase: TREPR_0525.
12. Cobalt-precorrin 8 <=> Cobyrinate (R05814, EC 5.4.99.60). Catalysed by precorrin-8X/cobalt-precorrin-8 methylmutase: TREPR_0531.
13. Cobyrinate => Cob(II)yrinate a,c diamide. Cobyrinate + 2 L-Glutamine + 2 ATP + 2 H2O <=> Cob(II)yrinate a,c diamide + 2 L-Glutamate + 2 ADP + 2 Orthophosphate (R05815, EC 6.3.5.11). Catalysed by cobyrinic acid a,c-diamide synthase: cobB_2 (TREPR_0526), cobB_1 (TREPR_3603).

[Cobalamin biosynthesis, cobyrinate a,c-diamide => cobalamin (module M00122, partly present)]
1. Cob(II)yrinate a,c diamide => Adenosyl cobyrinate a,c diamide. 2 ATP + 2 Cob(II)yrinate a,c diamide + [Reduced NADPH---hemoprotein reductase] <=> 2 Triphosphate + 2 Adenosyl cobyrinate a,c diamide + [Oxidized NADPH---hemoprotein reductase] (R12184, EC 2.5.1.17). Catalysed by cob(I)alamin adenosyltransferase: TREPR_1370; cob(I)alamin adenosyltransferase: TREPR_0530.
2. Adenosyl cobyrinate a,c diamide => Adenosyl cobyrinate hexaamide. Adenosyl cobyrinate a,c diamide + 4 L-Glutamine + 4 ATP + 4 H2O <=> Adenosyl cobyrinate hexaamide + 4 L-Glutamate + 4 Orthophosphate + 4 ADP (R05225, EC 6.3.5.10). Catalysed by adenosylcobyric acid synthase: cobQ_2 (TREPR_0529), cobQ_1 (TREPR_0534).
3. Adenosyl cobyrinate hexaamide => Adenosyl cobinamide. ATP + Adenosyl cobyrinate hexaamide + (R)-1-Aminopropan-2-ol <=> ADP + Orthophosphate + Adenosyl cobinamide (R07302, EC 6.3.1.10). Catalysed by adenosylcobinamide-phosphate synthase: cobD (TREPR_0527).
4. Adenosyl cobinamide => Adenosyl cobinamide phosphate. Adenosyl cobinamide + ATP <=> Adenosyl cobinamide phosphate + ADP (R05221, EC 2.7.1.156). Catalysed by adenosylcobinamide kinase / adenosylcobinamide-phosphate guanylyltransferase: TREPR_0543. Alternatively: Adenosyl cobinamide + GTP <=> Adenosyl cobinamide phosphate + GDP (R06558, EC 2.7.1.156). Catalysed by adenosylcobinamide kinase / adenosylcobinamide-phosphate guanylyltransferase: TREPR_0543.
Alternative to steps 3-4: Adenosyl cobyrinate hexaamide => Adenosyl cobinamide phosphate. Adenosyl cobyrinate hexaamide + D-1-Aminopropan-2-ol O-phosphate + ATP <=> Adenosyl cobinamide phosphate + ADP + Orthophosphate (R06529, EC 6.3.1.10). Catalysed by adenosylcobinamide-phosphate synthase: cobD.
5. Adenosyl cobinamide phosphate => Adenosine-GDP-cobinamide. Adenosyl cobinamide phosphate + GTP <=> Adenosine-GDP-cobinamide + Diphosphate (R05222, EC 2.7.7.62). Catalysed by adenosylcobinamide kinase / adenosylcobinamide-phosphate guanylyltransferase: TREPR_0543.
6. New starting compound: Dimethylbenzimidazole => N1-(5-Phospho-alpha-D-ribosyl)-5,6-dimethylbenzimidazole. Nicotinate D-ribonucleotide + Dimethylbenzimidazole <=> Nicotinate + N1-(5-Phospho-alpha-D-ribosyl)-5,6-dimethylbenzimidazole + H+ (R04148, EC 2.4.2.21). Catalysed by nicotinate-nucleotide--dimethylbenzimidazole phosphoribosyltransferase: cobT (TREPR_0545).
7. N1-(5-Phospho-alpha-D-ribosyl)-5,6-dimethylbenzimidazole => alpha-Ribazole. Reaction R04594. No gene is listed for this step.
8. Adenosine-GDP-cobinamide + alpha-Ribazole => Cobamide coenzyme. Cobamide coenzyme + GMP <=> Adenosine-GDP-cobinamide + alpha-Ribazole (R05223, EC 2.7.8.26). Catalysed by adenosylcobinamide-GDP ribazoletransferase: cobS (TREPR_0546).

[Cobalamin biosynthesis, aerobic, uroporphyrinogen III => precorrin 2 => cobyrinate a,c-diamide (module M00925, partly present)]
1. Uroporphyrinogen III => Precorrin 2. Reaction R03194 (TREPR_0261), as in step 1 of module M00924.
2. Precorrin 2 => Precorrin 3A. Reaction R03948. No gene is listed for this step.
3. Precorrin 3A => Precorrin 3B. Reaction R05217. No gene is listed for this step.
4. Precorrin 3B => Precorrin 4. S-Adenosyl-L-methionine + Precorrin 3B <=> S-Adenosyl-L-homocysteine + Precorrin 4 (R05180, EC 2.1.1.131). Catalysed by precorrin-3B C17-methyltransferase / cobalt-factor III methyltransferase: cobJ.
5. Precorrin 4 => Precorrin 5. S-Adenosyl-L-methionine + Precorrin 4 <=> S-Adenosyl-L-homocysteine + Precorrin 5 (R05181, EC 2.1.1.133). Catalysed by precorrin-4/cobalt-precorrin-4 C11-methyltransferase: cobM.
6. Precorrin 5 => Precorrin 6X. Reaction R05219. No gene is listed for this step.
7. Precorrin 6X => Precorrin 6Y. Reaction R05150. No gene is listed for this step.
8. Precorrin 6Y => Precorrin 8X. 2 S-Adenosyl-L-methionine + Precorrin 6Y <=> 2 S-Adenosyl-L-homocysteine + Precorrin 8X + CO2 (R05149, EC 2.1.1.132). Catalysed by precorrin-6B C5,15-methyltransferase / cobalt-precorrin-6B C5,C15-methyltransferase: TREPR_0525.
9. Precorrin 8X <=> Hydrogenobyrinate (R05177, EC 5.4.99.61). Catalysed by precorrin-8X/cobalt-precorrin-8 methylmutase: TREPR_0531.
10. Hydrogenobyrinate => Hydrogenobyrinate a,c diamide. Hydrogenobyrinate + 2 L-Glutamine + 2 ATP + 2 H2O <=> Hydrogenobyrinate a,c diamide + 2 Orthophosphate + 2 L-Glutamate + 2 ADP (R05224, EC 6.3.5.9). Catalysed by cobyrinic acid a,c-diamide synthase: cobB_2, cobB_1.
11. Hydrogenobyrinate a,c diamide => Cob(II)yrinate a,c diamide. Hydrogenobyrinate a,c diamide + Cobalt ion + ATP + H2O <=> Cob(II)yrinate a,c diamide + Orthophosphate + ADP + H+ (R05227, EC 6.6.1.2). Catalysed by cobaltochelatase CobS: TREPR_0808.

[De novo pyrimidine biosynthesis, glutamine (+ PRPP) => UMP (module M00051, partly present)]
1. L-Glutamine => Carbamoyl phosphate. 2 ATP + L-Glutamine + HCO3- + H2O <=> 2 ADP + Orthophosphate + L-Glutamate + Carbamoyl phosphate (R00575, EC 6.3.5.5). Catalysed by carbamoyl-phosphate synthase large subunit: carB (TREPR_1775).
2. Carbamoyl phosphate => N-Carbamoyl-L-aspartate. Carbamoyl phosphate + L-Aspartate <=> Orthophosphate + N-Carbamoyl-L-aspartate (R01397, EC 2.1.3.2). Catalysed by aspartate carbamoyltransferase catalytic subunit: pyrB (TREPR_3502); aspartate carbamoyltransferase regulatory subunit: TREPR_3501.
3. N-Carbamoyl-L-aspartate => (S)-Dihydroorotate. (S)-Dihydroorotate + H2O <=> N-Carbamoyl-L-aspartate (R01993, EC 3.5.2.3). Catalysed by dihydroorotase: TREPR_3500.
4. (S)-Dihydroorotate => Orotate. (S)-Dihydroorotate + NAD+ <=> Orotate + H+ + NADH (R01869, EC 1.3.1.14). Catalysed by dihydroorotate dehydrogenase electron transfer subunit: TREPR_3499; dihydroorotate dehydrogenase (NAD+) catalytic subunit: TREPR_3498.
5. Orotate + 5-Phospho-alpha-D-ribose 1-diphosphate => Orotidine 5'-phosphate. Orotidine 5'-phosphate + Diphosphate <=> Orotate + 5-Phospho-alpha-D-ribose 1-diphosphate (R01870, EC 2.4.2.10). Catalysed by orotate phosphoribosyltransferase: pyrE (TREPR_1421).
6. Orotidine 5'-phosphate => UMP. Orotidine 5'-phosphate <=> UMP + CO2 (R00965, EC 4.1.1.23). Catalysed by orotidine-5'-phosphate decarboxylase: pyrF (TREPR_3494).

[Pimeloyl-ACP biosynthesis, BioC-BioH pathway, malonyl-ACP => pimeloyl-ACP (module M00572, partly present)]
1. Malonyl-[acyl-carrier protein] => Malonyl-[acp] methyl ester. Reaction R09543. No gene is listed for this step.
2. Malonyl-[acp] methyl ester => 3-Ketoglutaryl-[acp] methyl ester. Malonyl-[acp] methyl ester + Malonyl-[acyl-carrier protein] <=> 3-Ketoglutaryl-[acp] methyl ester + CO2 + Acyl-carrier protein (R10115, EC 2.3.1.179). Catalysed by 3-oxoacyl-[acyl-carrier-protein] synthase II: fabF (TREPR_1277).
3. 3-Ketoglutaryl-[acp] methyl ester => 3-Hydroxyglutaryl-[acp] methyl ester. 3-Ketoglutaryl-[acp] methyl ester + NADPH + H+ <=> 3-Hydroxyglutaryl-[acp] methyl ester + NADP+ (R10116, EC 1.1.1.100). Catalysed by 3-oxoacyl-[acyl-carrier protein] reductase: fabG (TREPR_1278).
4. 3-Hydroxyglutaryl-[acp] methyl ester => Enoylglutaryl-[acp] methyl ester. 3-Hydroxyglutaryl-[acp] methyl ester <=> Enoylglutaryl-[acp] methyl ester + H2O (R10117, EC 4.2.1.59). Catalysed by 3-hydroxyacyl-[acyl-carrier-protein] dehydratase: TREPR_1276.
5. Enoylglutaryl-[acp] methyl ester => Glutaryl-[acp] methyl ester. Reaction R10118. No gene is listed for this step.
6. Glutaryl-[acp] methyl ester => 3-Ketopimeloyl-[acp] methyl ester. Glutaryl-[acp] methyl ester + Malonyl-[acyl-carrier protein] <=> 3-Ketopimeloyl-[acp] methyl ester + CO2 + Acyl-carrier protein (R10119, EC 2.3.1.179). Catalysed by 3-oxoacyl-[acyl-carrier-protein] synthase II: fabF.
7. 3-Ketopimeloyl-[acp] methyl ester => 3-Hydroxypimeloyl-[acp] methyl ester. 3-Ketopimeloyl-[acp] methyl ester + NADPH + H+ <=> 3-Hydroxypimeloyl-[acp] methyl ester + NADP+ (R10120, EC 1.1.1.100). Catalysed by 3-oxoacyl-[acyl-carrier protein] reductase: fabG.
8. 3-Hydroxypimeloyl-[acp] methyl ester => Enoylpimeloyl-[acp] methyl ester. 3-Hydroxypimeloyl-[acp] methyl ester <=> Enoylpimeloyl-[acp] methyl ester + H2O (R10121, EC 4.2.1.59). Catalysed by 3-hydroxyacyl-[acyl-carrier-protein] dehydratase: TREPR_1276.
9. Enoylpimeloyl-[acp] methyl ester => Pimeloyl-[acyl-carrier protein] methyl ester. Reaction R10122. No gene is listed for this step.
10. Pimeloyl-[acyl-carrier protein] methyl ester => Pimeloyl-[acyl-carrier protein]. Reaction R09725. No gene is listed for this step.

[Heme biosynthesis, plants and bacteria, glutamate => heme (module M00121, partly present)]
1. L-Glutamate => L-Glutamyl-tRNA(Glu). tRNA(Glu) + L-Glutamate + ATP <=> L-Glutamyl-tRNA(Glu) + Diphosphate + AMP (R05578, EC 6.1.1.17). Catalysed by glutamyl-tRNA synthetase: gltX (TREPR_2817).
2. L-Glutamyl-tRNA(Glu) => (S)-4-Amino-5-oxopentanoate. Reaction R04109. No gene is listed for this step.
3. (S)-4-Amino-5-oxopentanoate => 5-Aminolevulinate. Reaction R02272. No gene is listed for this step.
4. 5-Aminolevulinate => Porphobilinogen. 2 5-Aminolevulinate <=> Porphobilinogen + 2 H2O (R00036, EC 4.2.1.24). Catalysed by porphobilinogen synthase: hemB (TREPR_0262).
5. Porphobilinogen => Hydroxymethylbilane. 4 Porphobilinogen + H2O <=> Hydroxymethylbilane + 4 Ammonia (R00084, EC 2.5.1.61). Catalysed by hydroxymethylbilane synthase: hemC (TREPR_0260).
6. Hydroxymethylbilane => Uroporphyrinogen III. Hydroxymethylbilane <=> Uroporphyrinogen III + H2O (R03165, EC 4.2.1.75). Catalysed by uroporphyrinogen III methyltransferase / synthase: TREPR_0261.
7. Uroporphyrinogen III => Coproporphyrinogen III. Uroporphyrinogen III <=> Coproporphyrinogen III + 4 CO2 (R03197, EC 4.1.1.37). Catalysed by uroporphyrinogen decarboxylase: TREPR_0475, TREPR_0756, TREPR_1312, TREPR_2998, TREPR_3020.
8. Coproporphyrinogen III => Protoporphyrinogen IX. Reaction R03220 or R06895. No gene is listed for this step.
9. Protoporphyrinogen IX => Protoporphyrin. Reaction R03222 or R09489 or R12605. No gene is listed for this step.
10. Protoporphyrin => Heme. Reaction R00310. No gene is listed for this step.

[NAD biosynthesis, aspartate => quinolinate => NAD (module M00115, partly present)]
1. L-Aspartate => Iminoaspartate. L-Aspartate + NAD+ <=> Iminoaspartate + NADH + H+ (R07410, EC 1.4.1.21). Catalysed by aspartate dehydrogenase: TREPR_0938. Alternatively: L-Aspartate + NADP+ <=> Iminoaspartate + NADPH + H+ (R07407, EC 1.4.1.21). Catalysed by aspartate dehydrogenase: TREPR_0938.
2. Iminoaspartate => Quinolinate. Reaction R04292. No gene is listed for this step.
3. Quinolinate => Nicotinate D-ribonucleotide. Reaction R03348. No gene is listed for this step.
4. Nicotinate D-ribonucleotide => Deamino-NAD+. ATP + Nicotinate D-ribonucleotide <=> Diphosphate + Deamino-NAD+ (R03005, EC 2.7.7.18). Catalysed by nicotinate-nucleotide adenylyltransferase: TREPR_3452.
5. Deamino-NAD+ => NAD+. ATP + Deamino-NAD+ + L-Glutamine + H2O <=> AMP + Diphosphate + NAD+ + L-Glutamate (R00257, EC 6.3.5.1). Catalysed by NAD+ synthase (glutamine-hydrolysing): TREPR_1350.

[C1-unit interconversion, prokaryotes (module M00140, partly present)]
1. Tetrahydrofolate => 5,10-Methylenetetrahydrofolate. Reaction R00945. No gene is listed for this step.
2. 5,10-Methylenetetrahydrofolate <=> 5,10-Methenyltetrahydrofolate. 5,10-Methylenetetrahydrofolate + NADP+ <=> 5,10-Methenyltetrahydrofolate + NADPH (R01220, EC 1.5.1.5). Catalysed by methylenetetrahydrofolate dehydrogenase (NADP+) / methenyltetrahydrofolate cyclohydrolase: TREPR_3124.
3. 5,10-Methenyltetrahydrofolate <=> 10-Formyltetrahydrofolate. 5,10-Methenyltetrahydrofolate + H2O <=> 10-Formyltetrahydrofolate + H+ (R01655, EC 3.5.4.9). Catalysed by methylenetetrahydrofolate dehydrogenase (NADP+) / methenyltetrahydrofolate cyclohydrolase: TREPR_3124; methenyltetrahydrofolate cyclohydrolase: TREPR_3125.
4. 10-Formyltetrahydrofolate => Tetrahydrofolate. Tetrahydrofolate + Formate + ATP <=> ADP + Orthophosphate + 10-Formyltetrahydrofolate (R00943, EC 6.3.4.3). Catalysed by formate--tetrahydrofolate ligase: fhs (TREPR_3126).

[Further reactions]
Isochorismate => 2-Succinyl-5-enolpyruvyl-6-hydroxy-3-cyclohexene-1-carboxylate. Isochorismate + 2-Oxoglutarate <=> 2-Succinyl-5-enolpyruvyl-6-hydroxy-3-cyclohexene-1-carboxylate + CO2 (R08165, EC 2.2.1.9). Catalysed by 2-succinyl-5-enolpyruvyl-6-hydroxy-3-cyclohexene-1-carboxylate synthase: TREPR_2540.
Riboflavin => FMN. ATP + Riboflavin <=> ADP + FMN (R00549, EC 2.7.1.26). Catalysed by riboflavin kinase / FMN adenylyltransferase: TREPR_1759.
FMN => FAD. ATP + FMN <=> Diphosphate + FAD (R00161, EC 2.7.7.2). Catalysed by riboflavin kinase / FMN adenylyltransferase: TREPR_1759.
Adenylyl-[sulfur-carrier protein] => Thiocarboxy-[sulfur-carrier protein]. [Enzyme]-S-sulfanylcysteine + Adenylyl-[sulfur-carrier protein] + Reduced acceptor <=> AMP + Thiocarboxy-[sulfur-carrier protein] + [Enzyme]-cysteine + Acceptor (R07461, EC 2.8.1.4). Catalysed by tRNA uracil 4-sulfurtransferase: thiI (TREPR_2795).
L-Tyrosine => Iminoglycine. L-Tyrosine + S-Adenosyl-L-methionine + Reduced acceptor <=> Iminoglycine + 4-Cresol + 5'-Deoxyadenosine + L-Methionine + Acceptor (R10246, EC 4.1.99.19). Catalysed by 2-iminoacetate synthase: TREPR_3669.
D-Fructose 6-phosphate => D-Mannose 6-phosphate. D-Mannose 6-phosphate <=> D-Fructose 6-phosphate (R00772, EC 5.3.1.8). Catalysed by mannose-6-phosphate isomerase: manA (TREPR_1650).
Dihydropteroate => Dihydrofolate. ATP + Dihydropteroate + L-Glutamate <=> ADP + Orthophosphate + Dihydrofolate (R02237, EC 6.3.2.12, 6.3.2.17). Catalysed by dihydrofolate synthase / folylpolyglutamate synthase: TREPR_3133.
UDP-glucose => UDP-glucuronate. UDP-glucose + H2O + 2 NAD+ <=> UDP-glucuronate + 2 NADH + 2 H+ (R00286, EC 1.1.1.22). Catalysed by UDPglucose 6-dehydrogenase: TREPR_2367.
2-Oxo-3-hydroxy-4-phosphobutanoate <=> O-Phospho-4-hydroxy-L-threonine. O-Phospho-4-hydroxy-L-threonine + 2-Oxoglutarate <=> 2-Oxo-3-hydroxy-4-phosphobutanoate + L-Glutamate (R05085, EC 2.6.1.52). Catalysed by phosphoserine aminotransferase: serC (TREPR_3803).
Thiamin monophosphate => Thiamine. Thiamin monophosphate + H2O <=> Thiamine + Orthophosphate (R02135, EC 3.1.3.1). Catalysed by alkaline phosphatase: TREPR_1330.
Thiamine => Thiamin diphosphate. ATP + Thiamine <=> AMP + Thiamin diphosphate (R00619, EC 2.7.6.2). Catalysed by thiamine pyrophosphokinase: TREPR_2686.
Pimelate => Pimeloyl-CoA. ATP + Pimelate + CoA <=> AMP + Diphosphate + Pimeloyl-CoA (R03209, EC 6.2.1.14). Catalysed by 6-carboxyhexanoate--CoA ligase: bioW (TREPR_3053).
(2R)-3-Sulfolactate => 3-Sulfopyruvate. (2R)-3-Sulfolactate + NAD+ <=> 3-Sulfopyruvate + NADH + H+ (R07136, EC 1.1.1.337). Catalysed by L-2-hydroxycarboxylate dehydrogenase (NAD+): TREPR_3329.
L-Valine <=> 3-Methyl-2-oxobutanoic acid. L-Valine + 2-Oxoglutarate <=> 3-Methyl-2-oxobutanoic acid + L-Glutamate (R01214, EC 2.6.1.42). Catalysed by branched-chain amino acid aminotransferase: ilvE (TREPR_3389).
GTP => (8S)-3',8-Cyclo-7,8-dihydroguanosine 5'-triphosphate. GTP + S-Adenosyl-L-methionine + Reduced acceptor <=> (8S)-3',8-Cyclo-7,8-dihydroguanosine 5'-triphosphate + 5'-Deoxyadenosine + L-Methionine + Acceptor (R09394, EC 4.1.99.22). Catalysed by GTP 3',8-cyclase: moaA (TREPR_1224).
(8S)-3',8-Cyclo-7,8-dihydroguanosine 5'-triphosphate => Precursor Z. (8S)-3',8-Cyclo-7,8-dihydroguanosine 5'-triphosphate + H2O <=> Precursor Z + Diphosphate (R11372, EC 4.6.1.17). Catalysed by cyclic pyranopterin monophosphate synthase: moaC (TREPR_1223).
Adenylated molybdopterin => Molybdoenzyme molybdenum cofactor. Adenylated molybdopterin + Molybdate <=> Molybdoenzyme molybdenum cofactor + AMP + H2O (R09735, EC 2.10.1.1). Catalysed by molybdopterin molybdotransferase: TREPR_1668, TREPR_3102.
8-Amino-7-(carboxyamino)nonanoate => Dethiobiotin. 8-Amino-7-(carboxyamino)nonanoate + ATP <=> Dethiobiotin + ADP + Orthophosphate (R12934, EC 6.3.3.3). Catalysed by dethiobiotin synthetase: bioD.
12,18-Didecarboxysiroheme <=> Fe-coproporphyrin III (R12001). Catalysed by Fe-coproporphyrin III synthase: TREPR_0636.
7,8-Dihydroneopterin 3'-triphosphate => 7,8-Dihydroneopterin. 7,8-Dihydroneopterin 3'-triphosphate + 3 H2O <=> 7,8-Dihydroneopterin + 3 Orthophosphate (R04620, EC 3.1.3.1). Catalysed by alkaline phosphatase: TREPR_1330.
NAD+ => NADP+. ATP + NAD+ <=> ADP + NADP+ (R00104, EC 2.7.1.23). Catalysed by NAD+ kinase: TREPR_2934.
Tetrahydrofolate <=> THF-L-glutamate. ATP + Tetrahydrofolate + L-Glutamate <=> ADP + Orthophosphate + THF-L-glutamate (R00942, EC 6.3.2.17). Catalysed by dihydrofolate synthase / folylpolyglutamate synthase: TREPR_3133.
UDP-glucuronate <=> UDP-D-galacturonate (R01385, EC 5.1.3.6). Catalysed by UDP-glucuronate 4-epimerase: TREPR_2368.
Enzyme N6-(dihydrolipoyl)lysine <=> Enzyme N6-(lipoyl)lysine. Enzyme N6-(dihydrolipoyl)lysine + NAD+ <=> Enzyme N6-(lipoyl)lysine + NADH + H+ (R07618, EC 1.8.1.4). Catalysed by dihydrolipoyl dehydrogenase: TREPR_3835.
Pyridoxal <=> Pyridoxal phosphate. ATP + Pyridoxal <=> ADP + Pyridoxal phosphate (R00174, EC 2.7.1.35). Catalysed by pyridoxine kinase: TREPR_2627.
L-Methionine => S-Adenosyl-L-methionine. Orthophosphate + Diphosphate + S-Adenosyl-L-methionine <=> ATP + L-Methionine + H2O (R00177, EC 2.5.1.6). Catalysed by S-adenosylmethionine synthetase: metK (TREPR_1033).
Nicotinamide => Nicotinate. Nicotinamide + H2O <=> Nicotinate + Ammonia (R01268, EC 3.5.1.19). Catalysed by nicotinamidase/pyrazinamidase: TREPR_3492.
Nicotinate => Nicotinate D-ribonucleotide. Nicotinate D-ribonucleotide + Diphosphate + ADP + Orthophosphate <=> Nicotinate + 5-Phospho-alpha-D-ribose 1-diphosphate + ATP + H2O + H+ (R01724, EC 6.3.4.21). Catalysed by nicotinate phosphoribosyltransferase: TREPR_3491.
Cob(I)alamin => Cobamide coenzyme. ATP + Cob(I)alamin <=> Triphosphate + Cobamide coenzyme (R01492, EC 2.5.1.17). Catalysed by cob(I)alamin adenosyltransferase: TREPR_1370; cob(I)alamin adenosyltransferase: TREPR_0530.
Pyridoxine <=> Pyridoxine phosphate. ATP + Pyridoxine <=> ADP + Pyridoxine phosphate (R01909, EC 2.7.1.35). Catalysed by pyridoxine kinase: TREPR_2627.
L-Cysteine => [Enzyme]-S-sulfanylcysteine. [Enzyme]-cysteine + L-Cysteine <=> [Enzyme]-S-sulfanylcysteine + L-Alanine (R07460, EC 2.8.1.7). Catalysed by cysteine desulfurase: iscS (TREPR_2724), TREPR_2794.
Octanoic acid => [Lipoyl-carrier protein E2]-N6-octanoyl-L-lysine. ATP + Octanoic acid + Lipoyl-carrier protein E2 <=> [Lipoyl-carrier protein E2]-N6-octanoyl-L-lysine + AMP + Diphosphate (R12429, EC 6.3.1.20). Catalysed by lipoate---protein ligase: TREPR_3836.
THF-polyglutamate <=> THF-polyglutamate. ATP + THF-polyglutamate(n) + L-Glutamate <=> ADP + Orthophosphate + THF-polyglutamate(n+1) (R04241, EC 6.3.2.17). Catalysed by dihydrofolate synthase / folylpolyglutamate synthase: TREPR_3133.

[Modules complete in this genome]
Adenine ribonucleotide biosynthesis, IMP => ADP,ATP (M00049)
Pyrimidine ribonucleotide biosynthesis, UMP => UDP/UTP,CDP/CTP (M00052)
Coenzyme A biosynthesis, pantothenate => CoA (M00120)
Biotin biosynthesis, pimeloyl-ACP/CoA => biotin (M00123)
Biotin biosynthesis, BioW pathway, pimelate => pimeloyl-CoA => biotin (M00577)
